Fructose and mannose metabolism - Gluconacetobacter diazotrophicus PA1 5 (JGI)
KEGG pathway gdj00051
Organism: Gluconacetobacter diazotrophicus PA1 5 (JGI) (Prokaryotes > Bacteria > Alphaproteobacteria > Gluconacetobacter)
Genes are placed on KEGG's reference pathway by orthology. The organism may not use every step.
Class: Metabolism > Carbohydrate metabolism

GDP-Man biosynthesis, Fru-6P => GDP-Man (module M01000, complete in this genome)
Step 1: D-Fructose 6-phosphate <=> D-Mannose 6-phosphate. D-Mannose 6-phosphate <=> D-Fructose 6-phosphate (R00772, EC 5.3.1.8). Catalysed by mannose-1-phosphate guanylyltransferase / mannose-6-phosphate isomerase: Gdia_1182.
Step 2: D-Mannose 6-phosphate <=> D-Mannose 1-phosphate (R01818, EC 5.4.2.8). Catalysed by phosphomannomutase: Gdia_0122, Gdia_3231.
Step 3: D-Mannose 1-phosphate => GDP-mannose. GTP + D-Mannose 1-phosphate <=> Diphosphate + GDP-mannose (R00885, EC 2.7.7.13). Catalysed by mannose-1-phosphate guanylyltransferase / mannose-6-phosphate isomerase: Gdia_1182.

Further reactions
* D-Fructose => D-Fructose 6-phosphate. ATP + D-Fructose <=> ADP + D-Fructose 6-phosphate (R00760, EC 2.7.1.4). Catalysed by fructokinase: Gdia_0091.
* D-Fructose 1,6-bisphosphate => D-Fructose 6-phosphate. D-Fructose 1,6-bisphosphate + H2O <=> D-Fructose 6-phosphate + Orthophosphate (R00762, EC 3.1.3.11). Catalysed by fructose-1,6-bisphosphatase II / sedoheptulose-1,7-bisphosphatase: Gdia_2503.
* D-Fructose 1,6-bisphosphate <=> D-Glyceraldehyde 3-phosphate. D-Fructose 1,6-bisphosphate <=> Glycerone phosphate + D-Glyceraldehyde 3-phosphate (R01068, EC 4.1.2.13). Catalysed by fructose-bisphosphate aldolase, class I: Gdia_1516.
* D-Glyceraldehyde 3-phosphate <=> Glycerone phosphate (R01015, EC 5.3.1.1). Catalysed by triosephosphate isomerase (TIM): Gdia_0154.
* D-Fructose 1-phosphate <=> Glycerone phosphate + D-Glyceraldehyde (R02568, EC 4.1.2.13). Catalysed by fructose-bisphosphate aldolase, class I: Gdia_1516.
* D-Mannose => D-Mannose 6-phosphate. Protein N(pi)-phospho-L-histidine + D-Mannose <=> Protein histidine + D-Mannose 6-phosphate (R02630, EC 2.7.1.191). Catalysed by mannose PTS system EIIA component: Gdia_1901.
* Fructan => D-Fructose. Fructan(n+1) + H2O <=> D-Fructose + Fructan(n) (R00879, EC 3.2.1.80). Catalysed by fructan beta-fructosidase: Gdia_1530, Gdia_2613.
* 2-Dehydro-3-deoxy-L-rhamnonate => 2,4-Diketo-3-deoxy-L-fuconate. 2-Dehydro-3-deoxy-L-rhamnonate + NAD+ <=> 2,4-Diketo-3-deoxy-L-fuconate + NADH + H+ (R11339, EC 1.1.1.401). Catalysed by 2-dehydro-3-deoxy-L-rhamnonate dehydrogenase (NAD+): Gdia_3096.
* ADP-mannose => D-Mannose 1-phosphate. ADP-mannose + H2O <=> AMP + D-Mannose 1-phosphate (R02677, EC 3.6.1.21). Catalysed by ADP-sugar diphosphatase: Gdia_0760.
* D-Sorbitol <=> D-Fructose. D-Sorbitol + NAD+ <=> D-Fructose + NADH + H+ (R00875, EC 1.1.1.-). Catalysed by galactitol 2-dehydrogenase / sorbitol dehydrogenase: Gdia_0852.
* L-Fucose <=> L-Fuculose (R03163, EC 5.3.1.25, 5.3.1.3). Catalysed by L-fucose/D-arabinose isomerase: Gdia_0870.
* L-Sorbose => D-Sorbitol. D-Sorbitol + NADP+ <=> L-Sorbose + NADPH + H+ (R07346, EC 1.1.1.289). Catalysed by sorbose reductase: Gdia_1133.
* L-Fucono-1,5-lactone => L-Fuconate. L-Fucono-1,5-lactone + H2O <=> L-Fuconate (R10689, EC 3.1.1.120). Catalysed by L-fucono-1,5-lactonase: Gdia_0875.
* L-Fuconate => 2-Dehydro-3-deoxy-L-fuconate. L-Fuconate <=> 2-Dehydro-3-deoxy-L-fuconate + H2O (R03688, EC 4.2.1.68). Catalysed by L-fuconate dehydratase: Gdia_0878.
* 2-Dehydro-3-deoxy-L-fuconate => 2,4-Diketo-3-deoxy-L-fuconate. 2-Dehydro-3-deoxy-L-fuconate + NAD+ <=> 2,4-Diketo-3-deoxy-L-fuconate + NADH + H+ (R10690, EC 1.1.1.434). Catalysed by 2-dehydro-3-deoxy-L-fuconate 4-dehydrogenase: Gdia_0880.
* alpha-L-Fucopyranose <=> beta-L-Fucopyranose (R10764, EC 5.1.3.29). Catalysed by L-fucose mutarotase: Gdia_0876.
* beta-L-Fucopyranose => L-Fucono-1,5-lactone. beta-L-Fucopyranose + NADP+ <=> L-Fucono-1,5-lactone + NADPH + H+ (R13105, EC 1.1.1.435). Catalysed by L-fucose dehydrogenase: Gdia_0877.
* Mannitol <=> D-Fructose. Mannitol + NAD+ <=> D-Fructose + NADH + H+ (R00868, EC 1.1.1.67). Catalysed by mannitol 2-dehydrogenase: Gdia_3090.

Modules complete in this genome
* GDP-Man biosynthesis, Fru-6P => GDP-Man (M01000)
